Pyrimidine synthesis in Cutibacterium acnes HL027PA2
Subsystem of AGORA2 Cutibacterium acnes HL027PA2, a genome-scale metabolic model of Cutibacterium acnes HL027PA2, version 2.01. It holds 10 reactions and 13 genes.

- 2 ATP + L-glutamine + H2O + Bicarbonate → 2 ADP + Carbamoyl phosphate + L-glutamate + 2 H+ + phosphate in the cytosol. Carbamoyl-Phosphate Synthase (Glutamine-Hydrolysing) (EC 6.3.5.5), encoded by 765112.3.573_1.peg or 765112.3.574_1.peg or 765112.3.575_4.peg.
- L-aspartate + Carbamoyl phosphate → N-Carbamoyl-L-aspartate + H+ + phosphate in the cytosol. aspartate carbamoyltransferase (EC 2.1.3.2), encoded by 765112.3.577_5.peg.
- (S)-dihydroorotate + H2O ⇌ N-Carbamoyl-L-aspartate + H+ in the cytosol. Dihydroorotase (EC 3.5.2.3), encoded by 765112.3.576_6.peg.
- ATP + L-glutamine + H2O + UTP → ADP + CTP + L-glutamate + 2 H+ + phosphate in the cytosol. CTP Synthase (Glutamine) (EC 6.3.4.2), encoded by 765112.3.158_19.peg.
- Orotate + 5-Phospho-alpha-D-ribose 1-diphosphate → Orotidine 5-phosphate + Diphosphate in the cytosol. Orotidine-5-phosphate pyrophosphate phosphoribosyltransferase (EC 2.4.2.10), encoded by 765112.3.569_13.peg.
- H+ + Orotidine 5-phosphate → CO2 + UMP in the cytosol. Orotidine-5-Phosphate Decarboxylase (EC 4.1.1.23), encoded by 765112.3.570_14.peg.
- ATP + Uridine → ADP + H+ + UMP in the cytosol. Uridine Kinase (ATP:Uridine) (EC 2.7.1.213, 2.7.1.48), encoded by WP_002515978.1.
- GTP + Uridine → GDP + H+ + UMP in the cytosol. uridine kinase (GTP:Uridine) (EC 2.7.1.48), encoded by WP_002515978.1.
- ITP(3-) + Uridine → H+ + IDP(3-) + UMP in the cytosol. uridine kinase (ITP:Uridine) (EC 2.7.1.48), encoded by WP_002515978.1.
- alpha-D-Ribose 5-phosphate + uracil ⇌ H2O + Pseudouridine 5-phosphate in the cytosol. yUMP synthetase (EC 4.2.1.70), encoded by (HMPREF9610_RS04380 and HMPREF9610_RS03290) or unknown genes and HMPREF9610_RS10180 and unknown gene and HMPREF9610_RS07290 and unknown gene).

Genes: 765112.3.577_5.peg, 765112.3.573_1.peg, 765112.3.574_1.peg, 765112.3.575_4.peg, 765112.3.158_19.peg, 765112.3.576_6.peg, 765112.3.570_14.peg, 765112.3.569_13.peg, WP_002515978.1, HMPREF9610_RS04380, HMPREF9610_RS03290, HMPREF9610_RS10180, HMPREF9610_RS07290